Base excision repair - Leisingera sp. M523
KEGG pathway leim03410
Organism: Leisingera sp. M523 (Prokaryotes > Bacteria > Alphaproteobacteria > Leisingera)
Projected from a reference pathway through KEGG orthologs, so not all of it need apply to this organism.
Class: Genetic Information Processing > Replication and repair

[Genes]
* nth (K3557_15870): (GenBank) endonuclease III [K10773; EC 3.2.2.-, 4.2.99.18]
* K3557_08225: uracil-DNA glycosylase [K03648; EC 3.2.2.27]
* mutY (K3557_19540): (GenBank) A/G-specific adenine glycosylase [K03575; EC 3.2.2.31]
* mutM (K3557_17900): (GenBank) bifunctional DNA-formamidopyrimidine glycosylase/DNA-(apurinic or apyrimidinic site) lyase [K10563; EC 3.2.2.23, 4.2.99.18]
* K3557_08540: DNA-3-methyladenine glycosylase 2 family protein [K01247; EC 3.2.2.21]
* K3557_10260: DNA-3-methyladenine glycosylase I [K01246; EC 3.2.2.20]
* K3557_14610: uracil-DNA glycosylase [K21929; EC 3.2.2.27]
* xth (K3557_06155): (GenBank) exodeoxyribonuclease III [K01142; EC 3.1.11.2]
* K3557_19670: exodeoxyribonuclease III [K01142; EC 3.1.11.2]
* polA (K3557_20045): (GenBank) DNA polymerase I [K02335; EC 2.7.7.7]
* recJ (K3557_12505): (GenBank) single-stranded-DNA-specific exonuclease RecJ [K07462; EC 3.1.-.-]
* ligA (K3557_09335): (GenBank) NAD-dependent DNA ligase LigA [K01972; EC 6.5.1.2]
